chlorophyll a biosynthesis II in an organism or community that the file does not name
Subsystem of Fischerella-sp-NIES-3754 (paromita98/RECONSTRUCTION-OF-GENOME-SCALE-METABOLIC-MODEL), a genome-scale metabolic model of an organism or community that the file does not name. It holds 5 reactions and 3 genes.

1. geranylgeranyl reductase, EC 1.3.1.83
   3 H+ + 3 NADPH + Geranylgeranyl diphosphate → 3 NADP + Phytyl diphosphate  (cytosol)
   Genes: NZ_AP017305_1_773915_772740

2. chlorophyllide-a:phytyl-diphosphate phytyltransferase, EC 2.5.1.62
   H+ + Phytyl diphosphate + Chlorophyllide ⇌ PPi + Chlorophyll a  (cytosol)
   Genes: NZ_AP017305_1_2495742_2496680

3. chlorophyllide-b:phytyl-diphosphate phytyltransferase, EC 2.5.1.62
   Phytyl diphosphate + Chlorophyllide b ⇌ PPi + H+ + Chlorophyll b  (cytosol)
   Genes: NZ_AP017305_1_2495742_2496680

4. chlorophyllide-a:NADP+ oxidoreductase, EC 1.3.1.75
   H+ + NADPH + Divinyl chlorophyllide a → NADP + Chlorophyllide  (cytosol)
   Genes: NZ_AP017305_1_3531330_3532202

5. chlorophyllide-a:NADP+ oxidoreductase, EC 1.3.1.75
   H+ + NADPH + Divinylprotochlorophyllide → NADP + Protochlorophyllide  (cytosol)
   Genes: NZ_AP017305_1_3531330_3532202